One subsystem of SRR9275470.asm1 (Gibbons-Lab/2021_microbiome_course_data), a genome-scale metabolic model of an organism or community that the file does not name: 3 reactions and 1 gene.
The model file names no subsystems; reactions are grouped by the subsystem or pathway that their identifiers have in BiGG, VMH, KEGG or MetaCyc, so a group may be only a fragment of its pathway.

- D-Glucose ⇌ Beta-D-Glucose in the cytosol. Alpha-D-Glucose 1-epimerase, no gene assigned.
- ATP + Beta-D-Glucose → ADP + Beta D glucose 6 phosphate + H+ in the cytosol. ATP D-glucose 6-phosphotransferase, encoded by k141_90_42.
- ATP + D-Glucose → ADP + D-Glucose 6-phosphate + H+ in the cytosol. Hexokinase (D-glucose:ATP), encoded by k141_90_42.

Subsystem: Carbohydrate Metabolism